# Cardiolipin Biosynthesis CL(8:0/10:0/i-16:0/a-21:0) (SMP0306706)

Organism: Mus musculus
Category: Metabolite Pathway / Metabolic

## Reactions among these elements
1. Dihydroxyacetone phosphate + NADH => Glycerol 3-phosphate + NAD; catalysed by Glycerol-3-phosphate dehydrogenase [NAD(+)], cytoplasmic (Gpd1)
2. Octanoyl-CoA + Glycerol 3-phosphate => Coenzyme A + LysoPA(8:0/0:0); catalysed by Glycerol-3-phosphate acyltransferase (Gpam)

## Proteins
Glycerol-3-phosphate dehydrogenase [NAD(+)], cytoplasmic (Gpd1, P13707); Glycerol-3-phosphate dehydrogenase [NAD(+)], cytoplasmic (Gpd1, Q5DTS5); 1-Acyl-sn-glycerol-3-phosphate acyltransferase epsilon (Agpat5, Q9D1E8); 1-acyl-sn-glycerol-3-phosphate acyltransferase epsilon (Agpat5, Q8CGN6); Phosphatidate cytidylyltransferase 2 (Cds2, Q99L43); Phosphatidate cytidylyltransferase 2 (Cds2, Q6NSU1); CDP-diacylglycerol--glycerol-3-phosphate 3-phosphatidyltransferase, mitochondrial (Pgs1, Q8BHF7); CDP-diacylglycerol--glycerol-3-phosphate 3-phosphatidyltransferase, mitochondrial (Pgs1, Q8R4R7); Phosphatidylglycerophosphatase and protein-tyrosine phosphatase 1 (Ptpmt1, Q66GT5); Phosphatidylglycerophosphatase and protein-tyrosine phosphatase 1 (Ptpmt1, Q9D622); Glycerol-3-phosphate acyltransferase; Cardiolipin synthase

## Genes in the diagram
Gpam, Crls1

## Metabolites
CDP-DG(i-16:0/a-21:0); Coenzyme A; Cytidine monophosphate; Cytidine triphosphate; Decanoyl-CoA; Dihydroxyacetone phosphate; Glycerol 3-phosphate; Hydrogen Ion; LysoPA(8:0/0:0); NAD; NADH; Octanoyl-CoA; PA(8:0/10:0); PG(16:0/16:0); Phosphate; Pyrophosphate; Water

## Summary
Cardiolipin (CL) is an important component of the inner mitochondrial membrane where it constitutes about 20% of the total lipid composition. It is essential for the optimal function of numerous enzymes that are involved in mitochondrial energy metabolism (Wikipedia). Cardiolipin biosynthesis occurs mainly in the mitochondria, but there also exists an alternative synthesis route for CDP-diacylglycerol that takes place in the endoplasmic reticulum. This second route may supplement this pathway. All membrane-localized enzymes are coloured dark green in the image. First, dihydroxyacetone phosphate (or glycerone phosphate) from glycolysis is used by the cytosolic enzyme glycerol-3-phosphate dehydrogenase [NAD(+)] to synthesize sn-glycerol 3-phosphate. Second, the mitochondrial outer membrane enzyme glycerol-3-phosphate acyltransferase esterifies an acyl-group to the sn-1 position of sn-glycerol 3-phosphate to form 1-acyl-sn-glycerol 3-phosphate (lysophosphatidic acid or LPA). Third, the enzyme 1-acyl-sn-glycerol-3-phosphate acyltransferase converts LPA into phosphatidic acid (PA or 1,2-diacyl-sn-glycerol 3-phosphate) by esterifying an acyl-group to the sn-2 position of the glycerol backbone. PA is then transferred to the inner mitochondrial membrane to continue cardiolipin synthesis. Fourth, magnesium-dependent phosphatidate cytidylyltransferase catalyzes the conversion of PA into CDP-diacylglycerol. Fifth, CDP-diacylglycerol--glycerol-3-phosphate 3-phosphatidyltransferase synthesizes phosphatidylglycerophosphate (PGP). Sixth, phosphatidylglycerophosphatase and protein-tyrosine phosphatase dephosphorylates PGP to form phosphatidylglycerol (PG). Last, cardiolipin synthase catalyzes the synthesis of cardiolipin by transferring a phosphatidyl group from a second CDP-diacylglycerol to PG. It requires a divalent metal cation cofactor.

## References
PMID 3027100, PMID 3755721, PMID 3015943, PMID 1721057, PMID 16682971, PMID 16141072